Escherichia_8 (cgj-tang/MAMBO_MCMC_run): Valine, leucine and isoleucine biosynthesis
Organism: Escherichia coli O157:H7 str. EC4024
11 reactions and 8 genes.
The model file names no subsystems; reactions are grouped by the subsystem or pathway that their identifiers have in BiGG, VMH, KEGG or MetaCyc, so a group may be only a fragment of its pathway.

1. (S)-2-Aceto-2-hydroxybutanoate:NADP+ oxidoreductase (isomerizing), EC 1.1.1.86, 5.4.99.3
   2-Aceto-2-hydroxybutanoate ⇌ (R)-3-Hydroxy-3-methyl-2-oxopentanoate  (cytosol_0)
   Genes: (fig|444454.5.peg.3796) or (fig|444454.5.peg.3796)

2. 2 3 Dihydroxy 3 methylpentanoate NADP oxidoreductase isomerizing, EC 1.1.1.86
   NADP + 2,3-Dihydroxy-3-methylvalerate ⇌ NADPH + H+ + (R)-3-Hydroxy-3-methyl-2-oxopentanoate  (cytosol_0)
   Genes: (fig|444454.5.peg.3796) or (fig|444454.5.peg.3796)

3. L-Valine:pyruvate aminotransferase, EC 2.6.1.66
   Pyruvate + L-Valine ⇌ L-Alanine + 3-Methyl-2-oxobutanoate  (cytosol_0)
   Genes: fig|444454.5.peg.3550

4. acetyl CoA 3 methyl 2 oxobutanoate C acetyltransferase thioester hydrolysing carboxymethyl forming, EC 2.3.3.13, 4.1.3.12
   H2O + Acetyl-CoA + 3-Methyl-2-oxobutanoate → CoA + H+ + 2-Isopropylmalate  (cytosol_0)
   Genes: (fig|444454.5.peg.123) or (fig|444454.5.peg.4542)

5. 2-Isopropylmalate hydro-lyase, EC 4.2.1.33
   2-Isopropylmalate ⇌ H2O + 2-Isopropylmaleate  (cytosol_0)
   Genes: (fig|444454.5.peg.4539) or (fig|444454.5.peg.4540) or ((fig|444454.5.peg.4540) and (fig|444454.5.peg.4539))

6. 3-Isopropylmalate hydro-lyase, EC 4.2.1.33
   3-Isopropylmalate ⇌ H2O + 2-Isopropylmaleate  (cytosol_0)
   Genes: (fig|444454.5.peg.4539) or (fig|444454.5.peg.4540) or ((fig|444454.5.peg.4540) and (fig|444454.5.peg.4539))

7. 3-Isopropylmalate:NAD+ oxidoreductase, EC 1.1.1.85
   NAD + 3-Isopropylmalate ⇌ NADH + H+ + 2-isopropyl-3-oxosuccinate  (cytosol_0)
   Genes: (fig|444454.5.peg.4541) or (fig|444454.5.peg.4541)

8. 2-Oxo-4-methyl-3-carboxypentanoate decarboxylation
   H+ + 2-isopropyl-3-oxosuccinate → CO2 + 4MOP  (cytosol_0)
   Genes: fig|444454.5.peg.4541

9. 2 3 Dihydroxy 3 methylpentanoate hydro lyase, EC 4.2.1.9
   2,3-Dihydroxy-3-methylvalerate → H2O + 3MOP  (cytosol_0)
   Genes: fig|444454.5.peg.3793

10. 2R 3S 3 methylmalate NAD oxidoreductase, EC 1.1.1.85
   NADH + CO2 + 2-Oxobutyrate ⇌ NAD + D-erythro-3-Methylmalate  (cytosol_0)
   Genes: fig|444454.5.peg.4541

11. 2 3 Dihydroxy 3 methylbutanoate NADP oxidoreductase isomerizing, EC 1.1.1.86
   NADP + 2,3-Dihydroxy-isovalerate ⇌ NADPH + H+ + 2-Oxo-3-hydroxyisovalerate  (cytosol_0)
   Genes: (fig|444454.5.peg.3796) or (fig|444454.5.peg.3796)